One subsystem of filtered-Reactions.tbl (DriesClose/Validation-PaRMMoSaHN), a genome-scale metabolic model of an organism or community that the file does not name: 8 reactions and 5 genes.

reaction | equation | compartment | EC | gene rule | PMID
Octanoyl-[acyl-carrier protein]:malonyl-[acyl-carrier-protein] C-acyltransferase (decarboxylating) | H+ + Octanoyl-ACP + Malonyl-acyl-carrierprotein- => CO2 + 3-oxodecanoyl-acp + ACP | cytosol | 2.3.1.179, 2.3.1.41 | KMAKEL_15470 or KMAKEL_15480 or KMAKEL_19540 or KMAKEL_19550 or KMAKEL_19555 | -
Malonyl-CoA:[acyl-carrier-protein] S-malonyltransferase | Malonyl-CoA + ACP => CoA + Malonyl-acyl-carrierprotein- | cytosol | 2.3.1.39 | KMAKEL_15470 or KMAKEL_19540 | -
Tetradecanoyl-[acyl-carrier protein]:malonyl-[acyl-carrier-protein] C-acyltransferase (decarboxylating) | H+ + Myristoyl-ACP + Malonyl-acyl-carrierprotein- => CO2 + 3-oxohexadecanoyl-acp + ACP | cytosol | 2.3.1.179, 2.3.1.41 | KMAKEL_15470 or KMAKEL_15480 or KMAKEL_19540 or KMAKEL_19550 or KMAKEL_19555 | -
dodecanoyl-[acyl-carrier-protein]:malonyl-[acyl-carrier-protein] C-acyltransferase (decarboxylating) | H+ + Dodecanoyl-ACP + Malonyl-acyl-carrierprotein- => CO2 + 3-oxotetradecanoyl-acp + ACP | cytosol | 2.3.1.179, 2.3.1.41 | KMAKEL_15470 or KMAKEL_15480 or KMAKEL_19540 or KMAKEL_19550 or KMAKEL_19555 | -
butyryl-[acyl-carrier protein]:malonyl-[acyl-carrier-protein] C-acyltransferase (decarboxylating) | H+ + Butyryl-ACP + Malonyl-acyl-carrierprotein- => CO2 + 3-Oxohexanoyl-[acp] + ACP | cytosol | 2.3.1.179, 2.3.1.41 | KMAKEL_15470 or KMAKEL_15480 or KMAKEL_19540 or KMAKEL_19550 or KMAKEL_19555 | -
Acyl-[acyl-carrier-protein]:malonyl-[acyl-carrier-protein] C-acyltransferase (decarboxylating) | H+ + Malonyl-acyl-carrierprotein- + Acetyl-ACP => CO2 + Acetoacetyl-ACP + ACP | cytosol | 2.3.1.179, 2.3.1.41 | KMAKEL_15470 or KMAKEL_15480 or KMAKEL_19540 or KMAKEL_19550 or KMAKEL_19555 | -
Decanoyl-[acyl-carrier protein]:malonyl-[acyl-carrier-protein] C-acyltransferase (decarboxylating) | H+ + Decanoyl-ACP + Malonyl-acyl-carrierprotein- => CO2 + 3-oxododecanoyl-acp + ACP | cytosol | 2.3.1.179, 2.3.1.41 | KMAKEL_15470 or KMAKEL_15480 or KMAKEL_19540 or KMAKEL_19550 or KMAKEL_19555 | -
hexanoyl-[acyl-carrier protein]:malonyl-[acyl-carrier-protein] C-acyltransferase (decarboxylating) | H+ + Hexanoyl-ACP + Malonyl-acyl-carrierprotein- => CO2 + 3-oxooctanoyl-acp + ACP | cytosol | 2.3.1.179, 2.3.1.41 | KMAKEL_15470 or KMAKEL_15480 or KMAKEL_19540 or KMAKEL_19550 or KMAKEL_19555 | -

Subsystem: PWY66-429